model (segrelab/GEM-atcc27126): Inositol phosphate metabolism
Organism: an organism or community that the file does not name
4 reactions and 3 genes.
The model file names no subsystems; reactions are grouped by the subsystem or pathway that their identifiers have in BiGG, VMH, KEGG or MetaCyc, so a group may be only a fragment of its pathway.

reaction | equation | compartment | EC | gene rule | PMID
rxn00881_c0: 1D-myo-Inositol 1-phosphate phosphohydrolase | H2O + Inositol 1-phosphate → Phosphate + L-Inositol | cytosol | 3.1.3.25 | MASE_RS12900 | -
rxn00882_c0: 1D-myo-Inositol 4-phosphate phosphohydrolase | H2O + Inositol 4-phosphate → Phosphate + L-Inositol | cytosol | 3.1.3.25 | MASE_RS12900 | -
rxn12147_c0: 3D-(3,5/4)-Trihydroxycyclohexane-1,2-dione acylhydrolase (decyclizing) | 2 H+ → 2 H2O | cytosol | 3.7.1.22, 3.7.1.- | MASE_RS01975 | -
rxn16800_c0: scyllo-inositol:NAD+ oxidoreductase | 2 NAD → NADH + 2 H+ | cytosol | 1.1.1.370, 1.1.1.- | MASE_RS15175 | -

Genes: MASE_RS12900, MASE_RS01975, MASE_RS15175